Path2Models BMID000000140711: Pentose and glucuronate interconversions
Organism: Salmonella typhimurium (strain SL1344)
25 reactions and 45 genes.
The model assigns no subsystems; reactions are grouped by the KEGG pathway of their KEGG reaction, so a group may be only a fragment of its pathway. Arrows are two-way because the pipeline did not curate directions.

- D-xylulose 5-phosphate(2-) <-> D-ribulose 5-phosphate(2-) in the intracellular. D-Ribulose-5-phosphate 3-epimerase (EC 5.1.3.1), encoded by SL1344_3450 or SL1344_4029 or MetaCyc_GH9O_4323_MONOMER.
- H(+) + D-ribulose 5-phosphate(2-) + ADP <-> ATP + D-Ribulose in the intracellular. ATP:D-ribulose 5-phosphotransferase (EC 2.7.1.16, 2.7.1.47), encoded by SL1344_0103.
- H(+) + 3-dehydro-L-gulonate 6-phosphate <-> L-xylulose 5-phosphate(2-) + CO(2) in the intracellular. 3-dehydro-L-gulonate-6-phosphate carboxy-lyase (EC 4.1.1.85), encoded by SL1344_3640 or SL1344_4319 or MetaCyc_GH9O_4555_MONOMER or MetaCyc_GH9O_5509_MONOMER.
- L-xylulose 5-phosphate(2-) <-> L-ribulose 5-phosphate(2-) in the intracellular. L-ribulose-5-phosphate 3-epimerase (EC 5.-.-.-, 5.1.3.1, 5.1.3.22), encoded by SL1344_3641 or SL1344_4320 or MetaCyc_GH9O_4556_MONOMER or MetaCyc_GH9O_5510_MONOMER.
- H(+) + ADP + L-ribulose 5-phosphate(2-) <-> L-Ribulose + ATP in the intracellular. ATP:L-ribulose 5-phosphotransferase (EC 2.7.1.16), encoded by SL1344_0103.
- L-arabinopyranose <-> L-Ribulose in the intracellular. L-Arabinose aldose-ketose-isomerase (EC 5.3.1.4), encoded by SL1344_0102.
- D-xylulose 5-phosphate(2-) <-> L-ribulose 5-phosphate(2-) in the intracellular. L-ribulose-5-phosphate 4-epimerase (EC 5.1.3.4), encoded by SL1344_0101 or SL1344_3642 or SL1344_4321 or MetaCyc_GH9O_127_MONOMER or MetaCyc_GH9O_4557_MONOMER or MetaCyc_GH9O_5511_MONOMER.
- H(+) + L-xylulose 5-phosphate(2-) + ADP <-> ATP + L-Xylulose in the intracellular. ATP:L-xylulose 5-phosphotransferase (EC 2.7.1.53), encoded by SL1344_3639.
- ATP + L-Xylulose <-> ADP + L-Xylulose 1-phosphate in the intracellular. ATP:L-xylulose 1-phosphotransferase (EC 2.7.1.5), encoded by SL1344_3996.
- H(+) + glycolaldehyde + glycerone phosphate <-> L-Xylulose 1-phosphate in the intracellular. L-xylulose 1-phosphate glycolaldehyde-lyase (glycerone-phosphate-forming) (EC 4.1.2.19), encoded by SL1344_3994.
- H(+) + 3-dehydro-L-gulonate 6-phosphate + ADP <-> ATP + 3-dehydro-L-gulonate in the intracellular. ATP:3-dehydro-L-gulonate 6-phosphotransferase (EC 2.7.1.53), encoded by SL1344_3639 or MetaCyc_GH9O_4554_MONOMER.
- H(+) + NADH(2-) + 2,3-diketogulonate <-> 3-dehydro-L-gulonate + NAD(+) in the intracellular. 3-Dehydro-L-gulonate:NAD+ 2-oxidoreductase (EC 1.1.1.130), encoded by SL1344_3633 or MetaCyc_GH9O_4548_MONOMER.
- H(+) + NADPH + 2,3-diketogulonate <-> NADP(+) + 3-dehydro-L-gulonate in the intracellular. 3-Dehydro-L-gulonate:NADP+ 2-oxidoreductase (EC 1.1.1.130), encoded by SL1344_3633.
- H2O + UDP-D-glucose(2-) + 2 NAD(+) <-> 3 H(+) + 2 NADH(2-) + UDP-alpha-D-glucuronate(3-) in the intracellular. UDP-glucose:NAD+ 6-oxidoreductase (EC 1.1.1.22), encoded by SL1344_2057.
- H(+) + NADH(2-) + D-fructuronate <-> D-mannonate + NAD(+) in the intracellular. D-Mannonate:NAD+ 5-oxidoreductase (EC 1.1.1.57), encoded by SL1344_1438 or SL1344_3110.
- H2O + 2-dehydro-3-deoxy-D-gluconate <-> D-mannonate in the intracellular. D-mannonate hydro-lyase (EC 4.2.1.8), encoded by SL1344_3109 or MetaCyc_GH9O_3905_MONOMER.
- H(+) + NADH(2-) + 3-deoxy-D-glycero-hexo-2,5-diulosonate <-> 2-dehydro-3-deoxy-D-gluconate + NAD(+) in the intracellular. 2-Dehydro-3-deoxy-D-gluconate:NAD+ 5-oxidoreductase (EC 1.1.1.125, 1.1.1.127), encoded by SL1344_2995 or MetaCyc_GH9O_3746_MONOMER.
- H2O + 2-dehydro-3-deoxy-D-gluconate <-> D-altronate in the intracellular. D-altronate hydro-lyase (2-dehydro-3-deoxy-D-gluconate-forming) (EC 4.2.1.7), encoded by SL1344_0637 or SL1344_0638 or MetaCyc_GH9O_4049_MONOMER.
- H(+) + D-xylulose 5-phosphate(2-) + ADP <-> ATP + D-Xylulose in the intracellular. ATP:D-xylulose 5-phosphotransferase (EC 2.7.1.17), encoded by SL1344_3625.
- D-xylose <-> D-Xylulose in the intracellular. D-xylose aldose-ketose-isomerase (EC 5.3.1.5), encoded by SL1344_3626.
- H(+) + diphosphate(3-) + UDP-D-glucose(2-) <-> H(+) + UTP (3-) + alpha-D-glucose 1-phosphate(2-) in the intracellular. UTP:alpha-D-glucose-1-phosphate uridylyltransferase (EC 2.7.7.9), encoded by SL1344_1683 or SL1344_2075 or MetaCyc_GH9O_930_MONOMER or MetaCyc_GH9O_1487_MONOMER.
- D-glucopyranuronate <-> D-fructuronate in the intracellular. D-glucuronate aldose-ketose-isomerase (EC 5.3.1.12), encoded by SL1344_3111.
- D-Tagaturonate <-> alpha-D-galacturonate in the intracellular. D-Galacturonate aldose-ketose-isomerase (EC 5.3.1.12), encoded by SL1344_3111.
- H2O + a pectin <-> methanol + Pectate in the intracellular. Pectin pectylhydrolase (EC 3.1.1.11), encoded by SL1344_0763.
- 5-dehydro-4-deoxy-D-glucuronate <-> 3-deoxy-D-glycero-hexo-2,5-diulosonate in the intracellular. 5-Dehydro-4-deoxy-D-glucuronate ketol-isomerase (EC 5.3.1.17), encoded by SL1344_2996 or MetaCyc_GH9O_3747_MONOMER.